Transport, extracellular in Homo sapiens (part 6 of 17)
Subsystem of ecModel (SysBioChalmers/EnzymeConstrained_humanModels), a genome-scale metabolic model of Homo sapiens. It holds 3225 reactions and 372 genes.
The model file names no subsystems; reactions are grouped by the subsystem or pathway that their identifiers have in BiGG, VMH, KEGG or MetaCyc, so a group may be only a fragment of its pathway.

868. HMR_5305
   alanine [extracellular] + Na+ [extracellular] => alanine [cytosol] + Na+ [cytosol]
   Genes: SLC7A2 or SLC6A15 or SLC1A5 or SLC38A1 or SLC1A4 or SLC38A2 or SLC38A4 or SLC7A1 or SLC7A3 or SLC6A19

869. HMR_5474
   alanine [cytosol] + serine [extracellular] => alanine [extracellular] + serine [cytosol]
   Genes: SLC7A5

870. HMR_5307
   alanine [extracellular] + H+ [cytosol] + 2 Na+ [extracellular] => alanine [cytosol] + H+ [extracellular] + 2 Na+ [cytosol]
   Genes: SLC38A5 or SLC38A3

871. HMR_5475
   alanine [cytosol] + methionine [extracellular] => alanine [extracellular] + methionine [cytosol]
   Genes: SLC7A5

872. HMR_5602
   alanine [extracellular] + glycine [cytosol] + Na+ [extracellular] => alanine [cytosol] + glycine [extracellular] + Na+ [cytosol]
   Genes: SLC7A6 or SLC7A5

873. HMR_5476
   alanine [cytosol] + tryptophan [extracellular] => alanine [extracellular] + tryptophan [cytosol]
   Genes: SLC7A5

874. HMR_5603
   alanine [extracellular] + glutamine [cytosol] + Na+ [extracellular] => alanine [cytosol] + glutamine [extracellular] + Na+ [cytosol]
   Genes: SLC7A6 or SLC1A5

875. HMR_5477
   alanine [cytosol] + phenylalanine [extracellular] => alanine [extracellular] + phenylalanine [cytosol]
   Genes: SLC7A5

876. HMR_5604
   alanine [extracellular] + Na+ [extracellular] + serine [cytosol] => alanine [cytosol] + Na+ [cytosol] + serine [extracellular]
   Genes: SLC7A6 or SLC1A5 or SLC1A4

877. HMR_5478
   alanine [cytosol] + tyrosine [extracellular] => alanine [extracellular] + tyrosine [cytosol]
   Genes: SLC7A5

878. HMR_5605
   alanine [extracellular] + methionine [cytosol] + Na+ [extracellular] => alanine [cytosol] + methionine [extracellular] + Na+ [cytosol]
   Genes: SLC7A6 or SLC7A5

879. HMR_5479
   alanine [cytosol] + cysteine [extracellular] => alanine [extracellular] + cysteine [cytosol]
   Genes: SLC7A5

880. HMR_5606
   alanine [extracellular] + Na+ [extracellular] + tryptophan [cytosol] => alanine [cytosol] + Na+ [cytosol] + tryptophan [extracellular]
   Genes: SLC7A6 or SLC7A5

881. HMR_5480
   alanine [cytosol] + leucine [extracellular] => alanine [extracellular] + leucine [cytosol]
   Genes: SLC7A5

882. HMR_5607
   alanine [extracellular] + Na+ [extracellular] + phenylalanine [cytosol] => alanine [cytosol] + Na+ [cytosol] + phenylalanine [extracellular]
   Genes: SLC7A6 or SLC7A5

883. HMR_5481
   alanine [cytosol] + proline [extracellular] => alanine [extracellular] + proline [cytosol]
   Genes: SLC7A5

884. HMR_5608
   alanine [extracellular] + Na+ [extracellular] + tyrosine [cytosol] => alanine [cytosol] + Na+ [cytosol] + tyrosine [extracellular]
   Genes: SLC7A6 or SLC7A5

885. HMR_5482
   alanine [cytosol] + asparagine [extracellular] => alanine [extracellular] + asparagine [cytosol]
   Genes: SLC7A5

886. HMR_5609
   alanine [extracellular] + cysteine [cytosol] + Na+ [extracellular] => alanine [cytosol] + cysteine [extracellular] + Na+ [cytosol]
   Genes: SLC7A6 or SLC1A5 or SLC1A4

887. HMR_5483
   alanine [cytosol] + valine [extracellular] => alanine [extracellular] + valine [cytosol]
   Genes: SLC7A5

888. HMR_5610
   alanine [extracellular] + leucine [cytosol] + Na+ [extracellular] => alanine [cytosol] + leucine [extracellular] + Na+ [cytosol]
   Genes: SLC7A6 or SLC7A5

889. HMR_5484
   alanine [cytosol] + threonine [extracellular] => alanine [extracellular] + threonine [cytosol]
   Genes: SLC7A5

890. HMR_5611
   alanine [extracellular] + Na+ [extracellular] + proline [cytosol] => alanine [cytosol] + Na+ [cytosol] + proline [extracellular]
   Genes: SLC7A6 or SLC7A5

891. HMR_5485
   alanine [cytosol] + homoserine [extracellular] => alanine [extracellular] + homoserine [cytosol]
   Genes: SLC7A5

892. HMR_5612
   alanine [extracellular] + asparagine [cytosol] + Na+ [extracellular] => alanine [cytosol] + asparagine [extracellular] + Na+ [cytosol]
   Genes: SLC7A6 or SLC1A5

893. HMR_5486
   alanine [cytosol] + isoleucine [extracellular] => alanine [extracellular] + isoleucine [cytosol]
   Genes: SLC7A5

894. HMR_5613
   alanine [extracellular] + Na+ [extracellular] + valine [cytosol] => alanine [cytosol] + Na+ [cytosol] + valine [extracellular]
   Genes: SLC7A6 or SLC7A5

895. HMR_5587
   alanine [cytosol] + glycine [extracellular] + Na+ [extracellular] => alanine [extracellular] + glycine [cytosol] + Na+ [cytosol]
   Genes: SLC7A6 or SLC7A5

896. HMR_5614
   alanine [extracellular] + Na+ [extracellular] + threonine [cytosol] => alanine [cytosol] + Na+ [cytosol] + threonine [extracellular]
   Genes: SLC7A6 or SLC1A5 or SLC1A4

897. HMR_5618
   alanine [cytosol] + glutamine [extracellular] + Na+ [extracellular] => alanine [extracellular] + glutamine [cytosol] + Na+ [cytosol]
   Genes: SLC7A6 or SLC1A5

898. HMR_5615
   alanine [extracellular] + homoserine [cytosol] + Na+ [extracellular] => alanine [cytosol] + homoserine [extracellular] + Na+ [cytosol]
   Genes: SLC7A6 or SLC7A5

899. HMR_5633
   alanine [cytosol] + Na+ [extracellular] + serine [extracellular] => alanine [extracellular] + Na+ [cytosol] + serine [cytosol]
   Genes: SLC7A6 or SLC1A5 or SLC1A4

900. HMR_5616
   alanine [extracellular] + isoleucine [cytosol] + Na+ [extracellular] => alanine [cytosol] + isoleucine [extracellular] + Na+ [cytosol]
   Genes: SLC7A6 or SLC7A5

901. HMR_5648
   alanine [cytosol] + methionine [extracellular] + Na+ [extracellular] => alanine [extracellular] + methionine [cytosol] + Na+ [cytosol]
   Genes: SLC7A6 or SLC7A5

902. HMR_5832
   alanine [extracellular] + lysine [cytosol] + Na+ [extracellular] => alanine [cytosol] + lysine [extracellular] + Na+ [cytosol]
   Genes: SLC7A6

903. HMR_5663
   alanine [cytosol] + Na+ [extracellular] + tryptophan [extracellular] => alanine [extracellular] + Na+ [cytosol] + tryptophan [cytosol]
   Genes: SLC7A6 or SLC7A5

904. HMR_5833
   alanine [extracellular] + arginine [cytosol] + Na+ [extracellular] => alanine [cytosol] + arginine [extracellular] + Na+ [cytosol]
   Genes: SLC7A6

905. HMR_5678
   alanine [cytosol] + Na+ [extracellular] + phenylalanine [extracellular] => alanine [extracellular] + Na+ [cytosol] + phenylalanine [cytosol]
   Genes: SLC7A6

906. HMR_5834
   alanine [extracellular] + Na+ [extracellular] + ornithine [cytosol] => alanine [cytosol] + Na+ [cytosol] + ornithine [extracellular]
   Genes: SLC7A6

907. HMR_5693
   alanine [cytosol] + Na+ [extracellular] + tyrosine [extracellular] => alanine [extracellular] + Na+ [cytosol] + tyrosine [cytosol]
   Genes: SLC7A6

908. HMR_5835
   alanine [extracellular] + histidine [cytosol] + Na+ [extracellular] => alanine [cytosol] + histidine [extracellular] + Na+ [cytosol]
   Genes: SLC7A6

909. HMR_5708
   alanine [cytosol] + cysteine [extracellular] + Na+ [extracellular] => alanine [extracellular] + cysteine [cytosol] + Na+ [cytosol]
   Genes: SLC7A6 or SLC1A5 or SLC1A4

910. HMR_5836
   alanine [extracellular] + citrulline [cytosol] + Na+ [extracellular] => alanine [cytosol] + citrulline [extracellular] + Na+ [cytosol]
   Genes: SLC7A6

911. HMR_5723
   alanine [cytosol] + leucine [extracellular] + Na+ [extracellular] => alanine [extracellular] + leucine [cytosol] + Na+ [cytosol]
   Genes: SLC7A6

912. HMR_6372
   alanine [extracellular] + H+ [extracellular] => alanine [cytosol] + H+ [cytosol]
   Genes: SLC36A1 or SLC36A4 or SLC36A3 or SLC36A2

913. HMR_5738
   alanine [cytosol] + Na+ [extracellular] + proline [extracellular] => alanine [extracellular] + Na+ [cytosol] + proline [cytosol]
   Genes: SLC7A6

914. HMR 9605 (HMR_9605)
   alanine [extracellular] + H+ [cytosol] + Na+ [extracellular] => alanine [cytosol] + H+ [extracellular] + Na+ [cytosol]
   Genes: SLC38A5

915. HMR_5753
   alanine [cytosol] + asparagine [extracellular] + Na+ [extracellular] => alanine [extracellular] + asparagine [cytosol] + Na+ [cytosol]
   Genes: SLC7A6 or SLC1A5

916. L-Alanine/Glutamine Reversible Antiport (ALAGLNexR)
   alanine [extracellular] + glutamine [cytosol] => alanine [cytosol] + glutamine [extracellular]
   Genes: SLC7A10 or SLC3A2

917. HMR_5768
   alanine [cytosol] + Na+ [extracellular] + valine [extracellular] => alanine [extracellular] + Na+ [cytosol] + valine [cytosol]
   Genes: SLC7A6

918. L-Alanine/Glycine Reversible Antiport (ALAGLYexR)
   alanine [extracellular] + glycine [cytosol] => alanine [cytosol] + glycine [extracellular]
   Genes: SLC7A10 or SLC3A2

919. HMR_5783
   alanine [cytosol] + Na+ [extracellular] + threonine [extracellular] => alanine [extracellular] + Na+ [cytosol] + threonine [cytosol]
   Genes: SLC7A6 or SLC1A5 or SLC1A4

920. Amino Acid-Polyamine-Organocation (Apc) Tcdb:2.A.3.8.1 (r1559)
   alanine [extracellular] + serine [cytosol] => alanine [cytosol] + serine [extracellular]
   Genes: SLC7A5

921. HMR_5798
   alanine [cytosol] + homoserine [extracellular] + Na+ [extracellular] => alanine [extracellular] + homoserine [cytosol] + Na+ [cytosol]
   Genes: SLC7A6

922. Amino Acid-Polyamine-Organocation (Apc) Tcdb:2.A.3.8.1 (r1560)
   alanine [extracellular] + methionine [cytosol] => alanine [cytosol] + methionine [extracellular]
   Genes: SLC7A5

923. HMR_5813
   alanine [cytosol] + isoleucine [extracellular] + Na+ [extracellular] => alanine [extracellular] + isoleucine [cytosol] + Na+ [cytosol]
   Genes: SLC7A6

924. Amino Acid-Polyamine-Organocation (Apc) Tcdb:2.A.3.8.1 (r1561)
   alanine [extracellular] + tryptophan [cytosol] => alanine [cytosol] + tryptophan [extracellular]
   Genes: SLC7A5

925. HMR_5908
   alanine [cytosol] + lysine [extracellular] => alanine [extracellular] + lysine [cytosol]
   Genes: SLC7A9 or SLC7A6 or SLC3A1

926. Amino Acid-Polyamine-Organocation (Apc) Tcdb:2.A.3.8.1 (r1562)
   alanine [extracellular] + phenylalanine [cytosol] => alanine [cytosol] + phenylalanine [extracellular]
   Genes: SLC7A5

927. HMR_5924
   alanine [cytosol] + arginine [extracellular] => alanine [extracellular] + arginine [cytosol]
   Genes: SLC7A9 or SLC7A6 or SLC3A1

928. Amino Acid-Polyamine-Organocation (Apc) Tcdb:2.A.3.8.1 (r1563)
   alanine [extracellular] + tyrosine [cytosol] => alanine [cytosol] + tyrosine [extracellular]
   Genes: SLC7A5

929. HMR_5940
   alanine [cytosol] + ornithine [extracellular] => alanine [extracellular] + ornithine [cytosol]
   Genes: SLC7A9 or SLC7A6 or SLC3A1

930. Amino Acid-Polyamine-Organocation (Apc) Tcdb:2.A.3.8.1 (r1564)
   alanine [extracellular] + cysteine [cytosol] => alanine [cytosol] + cysteine [extracellular]
   Genes: SLC7A5

931. HMR_5956
   alanine [cytosol] + histidine [extracellular] => alanine [extracellular] + histidine [cytosol]
   Genes: SLC7A9 or SLC7A6 or SLC3A1

932. Amino Acid-Polyamine-Organocation (Apc) Tcdb:2.A.3.8.1 (r1565)
   alanine [extracellular] + leucine [cytosol] => alanine [cytosol] + leucine [extracellular]
   Genes: SLC7A5

933. HMR_5972
   alanine [cytosol] + citrulline [extracellular] => alanine [extracellular] + citrulline [cytosol]
   Genes: SLC7A9 or SLC7A6 or SLC3A1

934. Amino Acid-Polyamine-Organocation (Apc) Tcdb:2.A.3.8.1 (r1566)
   alanine [extracellular] + proline [cytosol] => alanine [cytosol] + proline [extracellular]
   Genes: SLC7A5

935. Transport of L-Cystine in Exchange of L-Alanine by B0, +At Transporter (CYSTALArBATtc)
   alanine [cytosol] + cystine [extracellular] => alanine [extracellular] + cystine [cytosol]
   Genes: SLC7A9 or SLC3A1

936. Amino Acid-Polyamine-Organocation (Apc) Tcdb:2.A.3.8.1 (r1567)
   alanine [extracellular] + asparagine [cytosol] => alanine [cytosol] + asparagine [extracellular]
   Genes: SLC7A5

937. L-Alanine/Glutamine Reversible Antiport (reversible) (ALAGLNexR_REV)
   alanine [cytosol] + glutamine [extracellular] => alanine [extracellular] + glutamine [cytosol]
   Genes: SLC7A10 or SLC3A2

938. Amino Acid-Polyamine-Organocation (Apc) Tcdb:2.A.3.8.1 (r1568)
   alanine [extracellular] + valine [cytosol] => alanine [cytosol] + valine [extracellular]
   Genes: SLC7A5

939. L-Alanine/Glycine Reversible Antiport (reversible) (ALAGLYexR_REV)
   alanine [cytosol] + glycine [extracellular] => alanine [extracellular] + glycine [cytosol]
   Genes: SLC7A10 or SLC3A2

940. Amino Acid-Polyamine-Organocation (Apc) Tcdb:2.A.3.8.1 (r1569)
   alanine [extracellular] + threonine [cytosol] => alanine [cytosol] + threonine [extracellular]
   Genes: SLC7A5

941. Amino Acid-Polyamine-Organocation (Apc) Tcdb:2.A.3.8.1 (reversible) (r1559_REV)
   alanine [cytosol] + serine [extracellular] => alanine [extracellular] + serine [cytosol]
   Genes: SLC7A5

942. Amino Acid-Polyamine-Organocation (Apc) Tcdb:2.A.3.8.1 (r1570)
   alanine [extracellular] + homoserine [cytosol] => alanine [cytosol] + homoserine [extracellular]
   Genes: SLC7A5

943. Amino Acid-Polyamine-Organocation (Apc) Tcdb:2.A.3.8.1 (reversible) (r1560_REV)
   alanine [cytosol] + methionine [extracellular] => alanine [extracellular] + methionine [cytosol]
   Genes: SLC7A5

944. Amino Acid-Polyamine-Organocation (Apc) Tcdb:2.A.3.8.1 (r1571)
   alanine [extracellular] + isoleucine [cytosol] => alanine [cytosol] + isoleucine [extracellular]
   Genes: SLC7A5

945. Amino Acid-Polyamine-Organocation (Apc) Tcdb:2.A.3.8.1 (reversible) (r1561_REV)
   alanine [cytosol] + tryptophan [extracellular] => alanine [extracellular] + tryptophan [cytosol]
   Genes: SLC7A5

946. Transport of Alanine by Y+Lat1 Or Y+Lat2 with Symporter of H (ALAyLATthc)
   alanine [extracellular] + arginine [cytosol] + H+ [extracellular] => alanine [cytosol] + arginine [extracellular] + H+ [cytosol]
   Genes: SLC7A6 or SLC7A7 or SLC3A2

947. Amino Acid-Polyamine-Organocation (Apc) Tcdb:2.A.3.8.1 (reversible) (r1562_REV)
   alanine [cytosol] + phenylalanine [extracellular] => alanine [extracellular] + phenylalanine [cytosol]
   Genes: SLC7A5

948. Transport of Hydroxy-Proline (4HPROLTASCT1)
   alanine [extracellular] + Na+ [extracellular] + trans-4-hydroxy-L-proline [cytosol] => alanine [cytosol] + Na+ [cytosol] + trans-4-hydroxy-L-proline [extracellular]
   Genes: SLC1A4

949. Amino Acid-Polyamine-Organocation (Apc) Tcdb:2.A.3.8.1 (reversible) (r1563_REV)
   alanine [cytosol] + tyrosine [extracellular] => alanine [extracellular] + tyrosine [cytosol]
   Genes: SLC7A5

950. Alanine Transport by B0At3 (ALAB0AT3tc)
   alanine [extracellular] + chloride [extracellular] + Na+ [extracellular] => alanine [cytosol] + chloride [cytosol] + Na+ [cytosol]
   Genes: SLC6A18 or CLTRN

951. Amino Acid-Polyamine-Organocation (Apc) Tcdb:2.A.3.8.1 (reversible) (r1564_REV)
   alanine [cytosol] + cysteine [extracellular] => alanine [extracellular] + cysteine [cytosol]
   Genes: SLC7A5

952. (reversible) (HMR_5458_REV)
   alanine [extracellular] + glycine [cytosol] => alanine [cytosol] + glycine [extracellular]
   Genes: SLC7A5 or SLC7A10 or SLC3A2

953. Amino Acid-Polyamine-Organocation (Apc) Tcdb:2.A.3.8.1 (reversible) (r1565_REV)
   alanine [cytosol] + leucine [extracellular] => alanine [extracellular] + leucine [cytosol]
   Genes: SLC7A5

954. (reversible) (HMR_5473_REV)
   alanine [extracellular] + glutamine [cytosol] => alanine [cytosol] + glutamine [extracellular]
   Genes: SLC7A5 or SLC7A10 or SLC3A2

955. Amino Acid-Polyamine-Organocation (Apc) Tcdb:2.A.3.8.1 (reversible) (r1566_REV)
   alanine [cytosol] + proline [extracellular] => alanine [extracellular] + proline [cytosol]
   Genes: SLC7A5

956. (reversible) (HMR_5474_REV)
   alanine [extracellular] + serine [cytosol] => alanine [cytosol] + serine [extracellular]
   Genes: SLC7A5

957. Amino Acid-Polyamine-Organocation (Apc) Tcdb:2.A.3.8.1 (reversible) (r1567_REV)
   alanine [cytosol] + asparagine [extracellular] => alanine [extracellular] + asparagine [cytosol]
   Genes: SLC7A5

958. (reversible) (HMR_5475_REV)
   alanine [extracellular] + methionine [cytosol] => alanine [cytosol] + methionine [extracellular]
   Genes: SLC7A5

959. Amino Acid-Polyamine-Organocation (Apc) Tcdb:2.A.3.8.1 (reversible) (r1568_REV)
   alanine [cytosol] + valine [extracellular] => alanine [extracellular] + valine [cytosol]
   Genes: SLC7A5

960. (reversible) (HMR_5476_REV)
   alanine [extracellular] + tryptophan [cytosol] => alanine [cytosol] + tryptophan [extracellular]
   Genes: SLC7A5

961. Amino Acid-Polyamine-Organocation (Apc) Tcdb:2.A.3.8.1 (reversible) (r1569_REV)
   alanine [cytosol] + threonine [extracellular] => alanine [extracellular] + threonine [cytosol]
   Genes: SLC7A5

962. (reversible) (HMR_5477_REV)
   alanine [extracellular] + phenylalanine [cytosol] => alanine [cytosol] + phenylalanine [extracellular]
   Genes: SLC7A5

963. Amino Acid-Polyamine-Organocation (Apc) Tcdb:2.A.3.8.1 (reversible) (r1570_REV)
   alanine [cytosol] + homoserine [extracellular] => alanine [extracellular] + homoserine [cytosol]
   Genes: SLC7A5

964. (reversible) (HMR_5478_REV)
   alanine [extracellular] + tyrosine [cytosol] => alanine [cytosol] + tyrosine [extracellular]
   Genes: SLC7A5

965. Amino Acid-Polyamine-Organocation (Apc) Tcdb:2.A.3.8.1 (reversible) (r1571_REV)
   alanine [cytosol] + isoleucine [extracellular] => alanine [extracellular] + isoleucine [cytosol]
   Genes: SLC7A5

966. (reversible) (HMR_5479_REV)
   alanine [extracellular] + cysteine [cytosol] => alanine [cytosol] + cysteine [extracellular]
   Genes: SLC7A5

967. Hydrolysis of Alanylalanine (reversible) (arm) (arm_ALAALACNc_REV)
   2 alanine => pmet_ALAALACNc_REV  (cytosol)
   Genes: CNDP2 or CNDP1

968. HMR_5084
   cysteine [extracellular] => cysteine [cytosol]
   Genes: SLC7A2 or SLC7A8 or SLC7A5 or SLC36A1 or SLC7A10 or SLC7A1 or SLC43A1 or SLC7A7 or SLC7A3 or SLC43A2 or SLC3A2

969. HMR_5465
   cysteine [cytosol] + glycine [extracellular] => cysteine [extracellular] + glycine [cytosol]
   Genes: SLC7A8 or SLC7A5 or SLC3A2

970. HMR_5550
   cysteine [extracellular] + leucine [cytosol] => cysteine [cytosol] + leucine [extracellular]
   Genes: SLC7A9 or SLC3A1

971. HMR_5492
   cysteine [cytosol] + glutamine [extracellular] => cysteine [extracellular] + glutamine [cytosol]
   Genes: SLC7A5 or SLC7A10 or SLC3A2

972. HMR_5552
   asparagine [cytosol] + cysteine [extracellular] => asparagine [extracellular] + cysteine [cytosol]
   Genes: SLC7A5

973. HMR_5088
   asparagine [extracellular] => asparagine [cytosol]
   Genes: SLC7A2 or SLC7A8 or SLC7A5 or SLC36A1 or SLC7A1 or SLC43A1 or SLC7A7 or SLC7A3 or SLC43A2 or SLC3A2

974. HMR_5468
   asparagine [cytosol] + glycine [extracellular] => asparagine [extracellular] + glycine [cytosol]
   Genes: SLC7A5

975. HMR_5311
   asparagine [extracellular] + Na+ [extracellular] => asparagine [cytosol] + Na+ [cytosol]
   Genes: SLC6A15 or SLC38A1 or SLC38A2 or SLC38A4

976. HMR_5495
   asparagine [cytosol] + glutamine [extracellular] => asparagine [extracellular] + glutamine [cytosol]
   Genes: SLC7A5

977. HMR_5313
   asparagine [extracellular] + H+ [cytosol] + 2 Na+ [extracellular] => asparagine [cytosol] + H+ [extracellular] + 2 Na+ [cytosol]
   Genes: SLC38A5 or SLC38A3

978. HMR_5507
   asparagine [cytosol] + serine [extracellular] => asparagine [extracellular] + serine [cytosol]
   Genes: SLC7A5

979. HMR_5752
   asparagine [extracellular] + glycine [cytosol] + Na+ [extracellular] => asparagine [cytosol] + glycine [extracellular] + Na+ [cytosol]
   Genes: SLC7A6

980. HMR_5518
   asparagine [cytosol] + methionine [extracellular] => asparagine [extracellular] + methionine [cytosol]
   Genes: SLC7A5

981. HMR_5754
   asparagine [extracellular] + glutamine [cytosol] + Na+ [extracellular] => asparagine [cytosol] + glutamine [extracellular] + Na+ [cytosol]
   Genes: SLC7A6 or SLC1A5

982. HMR_5528
   asparagine [cytosol] + tryptophan [extracellular] => asparagine [extracellular] + tryptophan [cytosol]
   Genes: SLC7A5 or ABCA1

983. HMR_5755
   asparagine [extracellular] + Na+ [extracellular] + serine [cytosol] => asparagine [cytosol] + Na+ [cytosol] + serine [extracellular]
   Genes: SLC7A6 or SLC1A5

984. HMR_5537
   asparagine [cytosol] + phenylalanine [extracellular] => asparagine [extracellular] + phenylalanine [cytosol]
   Genes: SLC7A5 or ABCA1

985. HMR_5756
   asparagine [extracellular] + methionine [cytosol] + Na+ [extracellular] => asparagine [cytosol] + methionine [extracellular] + Na+ [cytosol]
   Genes: SLC7A6

986. HMR_5545
   asparagine [cytosol] + tyrosine [extracellular] => asparagine [extracellular] + tyrosine [cytosol]
   Genes: SLC7A5

987. HMR_5757
   asparagine [extracellular] + Na+ [extracellular] + tryptophan [cytosol] => asparagine [cytosol] + Na+ [cytosol] + tryptophan [extracellular]
   Genes: SLC7A6

988. HMR_5558
   asparagine [cytosol] + leucine [extracellular] => asparagine [extracellular] + leucine [cytosol]
   Genes: SLC7A5

989. HMR_5758
   asparagine [extracellular] + Na+ [extracellular] + phenylalanine [cytosol] => asparagine [cytosol] + Na+ [cytosol] + phenylalanine [extracellular]
   Genes: SLC7A6

990. HMR_5563
   asparagine [cytosol] + proline [extracellular] => asparagine [extracellular] + proline [cytosol]
   Genes: SLC7A5

991. HMR_5759
   asparagine [extracellular] + Na+ [extracellular] + tyrosine [cytosol] => asparagine [cytosol] + Na+ [cytosol] + tyrosine [extracellular]
   Genes: SLC7A6

992. HMR_5568
   asparagine [cytosol] + valine [extracellular] => asparagine [extracellular] + valine [cytosol]
   Genes: SLC7A5

993. HMR_5760
   asparagine [extracellular] + cysteine [cytosol] + Na+ [extracellular] => asparagine [cytosol] + cysteine [extracellular] + Na+ [cytosol]
   Genes: SLC7A6 or SLC1A5

994. HMR_5569
   asparagine [cytosol] + threonine [extracellular] => asparagine [extracellular] + threonine [cytosol]
   Genes: SLC7A5

995. HMR_5761
   asparagine [extracellular] + leucine [cytosol] + Na+ [extracellular] => asparagine [cytosol] + leucine [extracellular] + Na+ [cytosol]
   Genes: SLC7A6

996. HMR_5570
   asparagine [cytosol] + homoserine [extracellular] => asparagine [extracellular] + homoserine [cytosol]
   Genes: SLC7A5

997. HMR_5762
   asparagine [extracellular] + Na+ [extracellular] + proline [cytosol] => asparagine [cytosol] + Na+ [cytosol] + proline [extracellular]
   Genes: SLC7A6

998. HMR_5571
   asparagine [cytosol] + isoleucine [extracellular] => asparagine [extracellular] + isoleucine [cytosol]
   Genes: SLC7A5

999. HMR_5763
   asparagine [extracellular] + Na+ [extracellular] + valine [cytosol] => asparagine [cytosol] + Na+ [cytosol] + valine [extracellular]
   Genes: SLC7A6

1000. HMR_5597
   asparagine [cytosol] + glycine [extracellular] + Na+ [extracellular] => asparagine [extracellular] + glycine [cytosol] + Na+ [cytosol]
   Genes: SLC7A6 or SLC7A5

1001. HMR_5764
   asparagine [extracellular] + Na+ [extracellular] + threonine [cytosol] => asparagine [cytosol] + Na+ [cytosol] + threonine [extracellular]
   Genes: SLC7A6 or SLC1A5

1002. HMR_5627
   asparagine [cytosol] + glutamine [extracellular] + Na+ [extracellular] => asparagine [extracellular] + glutamine [cytosol] + Na+ [cytosol]
   Genes: SLC7A6 or SLC1A5

1003. HMR_5765
   asparagine [extracellular] + homoserine [cytosol] + Na+ [extracellular] => asparagine [cytosol] + homoserine [extracellular] + Na+ [cytosol]
   Genes: SLC7A6

1004. HMR_5642
   asparagine [cytosol] + Na+ [extracellular] + serine [extracellular] => asparagine [extracellular] + Na+ [cytosol] + serine [cytosol]
   Genes: SLC7A6 or SLC1A5

1005. HMR_5766
   asparagine [extracellular] + isoleucine [cytosol] + Na+ [extracellular] => asparagine [cytosol] + isoleucine [extracellular] + Na+ [cytosol]
   Genes: SLC7A6

1006. HMR_5657
   asparagine [cytosol] + methionine [extracellular] + Na+ [extracellular] => asparagine [extracellular] + methionine [cytosol] + Na+ [cytosol]
   Genes: SLC7A6 or SLC7A5

1007. HMR_5882
   asparagine [extracellular] + lysine [cytosol] + Na+ [extracellular] => asparagine [cytosol] + lysine [extracellular] + Na+ [cytosol]
   Genes: SLC7A6

1008. HMR_5672
   asparagine [cytosol] + Na+ [extracellular] + tryptophan [extracellular] => asparagine [extracellular] + Na+ [cytosol] + tryptophan [cytosol]
   Genes: SLC7A6 or SLC7A5

1009. HMR_5883
   arginine [cytosol] + asparagine [extracellular] + Na+ [extracellular] => arginine [extracellular] + asparagine [cytosol] + Na+ [cytosol]
   Genes: SLC7A6

1010. HMR_5068
   arginine [extracellular] => arginine [cytosol]
   Genes: SLC7A2 or SLC38A4 or SLC7A1 or SLC7A3

1011. HMR_5578
   arginine [cytosol] + lysine [extracellular] => arginine [extracellular] + lysine [cytosol]
   Genes: SLC7A6 or SLC7A5 or SLC3A2

1012. HMR_5923
   arginine [extracellular] + glycine [cytosol] => arginine [cytosol] + glycine [extracellular]
   Genes: SLC7A9 or SLC7A6 or SLC3A1

1013. HMR_5582
   arginine [cytosol] + ornithine [extracellular] => arginine [extracellular] + ornithine [cytosol]
   Genes: SLC7A6 or SLC7A5

1014. HMR_5925
   arginine [extracellular] + glutamine [cytosol] => arginine [cytosol] + glutamine [extracellular]
   Genes: SLC7A9 or SLC7A6 or SLC3A1

1015. HMR_5583
   arginine [cytosol] + histidine [extracellular] => arginine [extracellular] + histidine [cytosol]
   Genes: SLC7A6 or SLC7A5

1016. HMR_5926
   arginine [extracellular] + serine [cytosol] => arginine [cytosol] + serine [extracellular]
   Genes: SLC7A9 or SLC7A6 or SLC3A1

1017. HMR_5584
   arginine [cytosol] + citrulline [extracellular] => arginine [extracellular] + citrulline [cytosol]
   Genes: SLC7A6 or SLC7A5

1018. HMR_5927
   arginine [extracellular] + methionine [cytosol] => arginine [cytosol] + methionine [extracellular]
   Genes: SLC7A9 or SLC7A6 or SLC3A1

1019. HMR_5828
   arginine [cytosol] + glycine [extracellular] + Na+ [extracellular] => arginine [extracellular] + glycine [cytosol] + Na+ [cytosol]
   Genes: SLC7A6

1020. HMR_5928
   arginine [extracellular] + tryptophan [cytosol] => arginine [cytosol] + tryptophan [extracellular]
   Genes: SLC7A9 or SLC7A6 or SLC3A1

1021. HMR_5838
   arginine [cytosol] + glutamine [extracellular] + Na+ [extracellular] => arginine [extracellular] + glutamine [cytosol] + Na+ [cytosol]
   Genes: SLC7A6

1022. HMR_5929
   arginine [extracellular] + phenylalanine [cytosol] => arginine [cytosol] + phenylalanine [extracellular]
   Genes: SLC7A9 or SLC7A6 or SLC3A1

1023. HMR_5843
   arginine [cytosol] + Na+ [extracellular] + serine [extracellular] => arginine [extracellular] + Na+ [cytosol] + serine [cytosol]
   Genes: SLC7A6

1024. HMR_5930
   arginine [extracellular] + tyrosine [cytosol] => arginine [cytosol] + tyrosine [extracellular]
   Genes: SLC7A9 or SLC7A6 or SLC3A1

1025. HMR_5848
   arginine [cytosol] + methionine [extracellular] + Na+ [extracellular] => arginine [extracellular] + methionine [cytosol] + Na+ [cytosol]
   Genes: SLC7A6

1026. HMR_5931
   arginine [extracellular] + cysteine [cytosol] => arginine [cytosol] + cysteine [extracellular]
   Genes: SLC7A9 or SLC7A6 or SLC3A1

1027. HMR_5853
   arginine [cytosol] + Na+ [extracellular] + tryptophan [extracellular] => arginine [extracellular] + Na+ [cytosol] + tryptophan [cytosol]
   Genes: SLC7A6

1028. HMR_5932
   arginine [extracellular] + leucine [cytosol] => arginine [cytosol] + leucine [extracellular]
   Genes: SLC7A9 or SLC7A6 or SLC3A1

1029. HMR_5858
   arginine [cytosol] + Na+ [extracellular] + phenylalanine [extracellular] => arginine [extracellular] + Na+ [cytosol] + phenylalanine [cytosol]
   Genes: SLC7A6

1030. HMR_5933
   arginine [extracellular] + proline [cytosol] => arginine [cytosol] + proline [extracellular]
   Genes: SLC7A9 or SLC7A6 or SLC3A1

1031. HMR_5863
   arginine [cytosol] + Na+ [extracellular] + tyrosine [extracellular] => arginine [extracellular] + Na+ [cytosol] + tyrosine [cytosol]
   Genes: SLC7A6

1032. HMR_5934
   arginine [extracellular] + asparagine [cytosol] => arginine [cytosol] + asparagine [extracellular]
   Genes: SLC7A9 or SLC7A6 or SLC3A1

1033. HMR_5868
   arginine [cytosol] + cysteine [extracellular] + Na+ [extracellular] => arginine [extracellular] + cysteine [cytosol] + Na+ [cytosol]
   Genes: SLC7A6

1034. HMR_5935
   arginine [extracellular] + valine [cytosol] => arginine [cytosol] + valine [extracellular]
   Genes: SLC7A9 or SLC7A6 or SLC3A1

1035. HMR_5873
   arginine [cytosol] + leucine [extracellular] + Na+ [extracellular] => arginine [extracellular] + leucine [cytosol] + Na+ [cytosol]
   Genes: SLC7A6 or SLC7A7 or SLC3A2

1036. HMR_5936
   arginine [extracellular] + threonine [cytosol] => arginine [cytosol] + threonine [extracellular]
   Genes: SLC7A9 or SLC7A6 or SLC3A1

1037. HMR_5878
   arginine [cytosol] + Na+ [extracellular] + proline [extracellular] => arginine [extracellular] + Na+ [cytosol] + proline [cytosol]
   Genes: SLC7A6

1038. HMR_5937
   arginine [extracellular] + homoserine [cytosol] => arginine [cytosol] + homoserine [extracellular]
   Genes: SLC7A9 or SLC7A6 or SLC3A1

1039. HMR_5888
   arginine [cytosol] + Na+ [extracellular] + valine [extracellular] => arginine [extracellular] + Na+ [cytosol] + valine [cytosol]
   Genes: SLC7A6

1040. HMR_5938
   arginine [extracellular] + isoleucine [cytosol] => arginine [cytosol] + isoleucine [extracellular]
   Genes: SLC7A9 or SLC7A6 or SLC3A1

1041. HMR_5893
   arginine [cytosol] + Na+ [extracellular] + threonine [extracellular] => arginine [extracellular] + Na+ [cytosol] + threonine [cytosol]
   Genes: SLC7A6

1042. HMR_9592
   arginine [extracellular] + chloride [extracellular] + 2 Na+ [extracellular] => arginine [cytosol] + chloride [cytosol] + 2 Na+ [cytosol]
   Genes: SLC6A9

1043. HMR_5898
   arginine [cytosol] + homoserine [extracellular] + Na+ [extracellular] => arginine [extracellular] + homoserine [cytosol] + Na+ [cytosol]
   Genes: SLC7A6

1044. Arginine/Lysine Exchanger (Arg In) (ARGLYSex)
   arginine [extracellular] + lysine [cytosol] => arginine [cytosol] + lysine [extracellular]
   Genes: SLC7A6 or SLC3A2

1045. HMR_5903
   arginine [cytosol] + isoleucine [extracellular] + Na+ [extracellular] => arginine [extracellular] + isoleucine [cytosol] + Na+ [cytosol]
   Genes: SLC7A6

1046. Y+Lat2 Utilized Transport (r1668)
   arginine [extracellular] + histidine [cytosol] => arginine [cytosol] + histidine [extracellular]
   Genes: SLC7A6

1047. Transport of Glutamine by Y+Lat1 Or Y+Lat2 with Symporter of H (GLNyLATthc)
   arginine [cytosol] + glutamine [extracellular] + H+ [extracellular] => arginine [extracellular] + glutamine [cytosol] + H+ [cytosol]
   Genes: SLC7A6 or SLC7A7 or SLC3A2

1048. Y+Lat2 Utilized Transport (r1669)
   arginine [extracellular] + citrulline [cytosol] => arginine [cytosol] + citrulline [extracellular]
   Genes: SLC7A6

1049. Transport of L-Histidine by Y+Lat1 Or Y+Lat2 Transporters (HISyLATtc)
   arginine [cytosol] + histidine [extracellular] + Na+ [extracellular] => arginine [extracellular] + histidine [cytosol] + Na+ [cytosol]
   Genes: SLC7A6 or SLC7A7 or SLC3A2

1050. Arginine Transport by B0At3 (ARGB0AT3tc)
   arginine [extracellular] + chloride [extracellular] + Na+ [extracellular] => arginine [cytosol] + chloride [cytosol] + Na+ [cytosol]
   Genes: SLC6A18 or CLTRN

1051. Transport of Histidine by Y+Lat1 Or Y+Lat2 with Symporter of H (HISyLATthc)
   arginine [cytosol] + H+ [extracellular] + histidine [extracellular] => arginine [extracellular] + H+ [cytosol] + histidine [cytosol]
   Genes: SLC7A6 or SLC7A7 or SLC3A2

1052. Y+Lat2 Utilized Transport (r1667)
   arginine [extracellular] + ornithine [cytosol] => arginine [cytosol] + ornithine [extracellular]
   Genes: SLC7A6

1053. Transport of Leucine by Y+Lat1 Or Y+Lat2 with Symporter of H (LEUyLAThtc)
   arginine [cytosol] + H+ [extracellular] + leucine [extracellular] => arginine [extracellular] + H+ [cytosol] + leucine [cytosol]
   Genes: SLC7A6 or SLC7A7 or SLC3A2

1054. Putrescine Export via Putrescine/Arginine Exchanger (PTRCARGte), EC 3.6.3.44
   arginine [extracellular] + putrescine [cytosol] => arginine [cytosol] + putrescine [extracellular]
   Genes: SLC7A7 or SLC3A2

1055. Transport of Methionine by Y+Lat1 Or Y+Lat2 with Symporter of H (METyLATthc)
   arginine [cytosol] + H+ [extracellular] + methionine [extracellular] => arginine [extracellular] + H+ [cytosol] + methionine [cytosol]
   Genes: SLC7A6 or SLC7A7 or SLC3A2

1056. (reversible) (HMR_5578_REV)
   arginine [extracellular] + lysine [cytosol] => arginine [cytosol] + lysine [extracellular]
   Genes: SLC7A6 or SLC7A5 or SLC3A2

1057. Transport of Phenylalanine by Y+Lat1 Or Y+Lat2 with Symport of H (PHEyLATthc)
   arginine [cytosol] + H+ [extracellular] + phenylalanine [extracellular] => arginine [extracellular] + H+ [cytosol] + phenylalanine [cytosol]
   Genes: SLC7A6 or SLC7A7 or SLC3A2

1058. (reversible) (HMR_5582_REV)
   arginine [extracellular] + ornithine [cytosol] => arginine [cytosol] + ornithine [extracellular]
   Genes: SLC7A6 or SLC7A5

1059. Y+Lat2 Utilized Transport (reversible) (r1668_REV)
   arginine [cytosol] + histidine [extracellular] => arginine [extracellular] + histidine [cytosol]
   Genes: SLC7A6

1060. (reversible) (HMR_5583_REV)
   arginine [extracellular] + histidine [cytosol] => arginine [cytosol] + histidine [extracellular]
   Genes: SLC7A6 or SLC7A5

1061. Y+Lat2 Utilized Transport (reversible) (r1669_REV)
   arginine [cytosol] + citrulline [extracellular] => arginine [extracellular] + citrulline [cytosol]
   Genes: SLC7A6

1062. (reversible) (HMR_5584_REV)
   arginine [extracellular] + citrulline [cytosol] => arginine [cytosol] + citrulline [extracellular]
   Genes: SLC7A6 or SLC7A5

1063. Y+Lat2 Utilized Transport (reversible) (r1667_REV)
   arginine [cytosol] + ornithine [extracellular] => arginine [extracellular] + ornithine [cytosol]
   Genes: SLC7A6

1064. HMR_5829
   glycine [extracellular] + Na+ [extracellular] + ornithine [cytosol] => glycine [cytosol] + Na+ [cytosol] + ornithine [extracellular]
   Genes: SLC7A6

1065. HMR_5460
   glycine [cytosol] + serine [extracellular] => glycine [extracellular] + serine [cytosol]
   Genes: SLC7A5 or SLC7A10 or SLC3A2

1066. HMR_5076
   glycine [extracellular] => glycine [cytosol]
   Genes: SLC7A2 or SLC7A8 or SLC7A5 or SLC36A1 or SLC7A10 or SLC7A1 or SLC43A1 or SLC7A7 or SLC6A18 or SLC7A3 or SLC43A2 or SLC3A2

1067. HMR_5461
   glycine [cytosol] + methionine [extracellular] => glycine [extracellular] + methionine [cytosol]
   Genes: SLC7A5

1068. HMR_5320
   glycine [extracellular] + Na+ [extracellular] => glycine [cytosol] + Na+ [cytosol]
   Genes: SLC38A1 or SLC38A2 or SLC38A4 or SLC6A19

1069. HMR_5462
   glycine [cytosol] + tryptophan [extracellular] => glycine [extracellular] + tryptophan [cytosol]
   Genes: SLC7A5

1070. HMR_5459
   glutamine [cytosol] + glycine [extracellular] => glutamine [extracellular] + glycine [cytosol]
   Genes: SLC7A5

1071. HMR_5308
   glutamine [extracellular] + Na+ [extracellular] => glutamine [cytosol] + Na+ [cytosol]
   Genes: SLC6A15 or SLC1A5 or SLC38A1 or SLC38A2 or SLC38A4 or SLC6A19

1072. HMR_5078
   glutamine [cytosol] => glutamine [extracellular]
   Genes: SLC7A2 or SLC7A8 or SLC7A5 or SLC36A1 or SLC7A1 or SLC43A1 or SLC7A7 or SLC7A3 or SLC43A2 or SLC3A2

1073. HMR_5310
   glutamine [extracellular] + H+ [cytosol] + 2 Na+ [extracellular] => glutamine [cytosol] + H+ [extracellular] + 2 Na+ [cytosol]
   Genes: SLC38A5 or SLC38A3

1074. HMR_5487
   glutamine [cytosol] + serine [extracellular] => glutamine [extracellular] + serine [cytosol]
   Genes: SLC7A5 or SLC7A10 or SLC3A2

1075. HMR_5617
   glutamine [extracellular] + glycine [cytosol] + Na+ [extracellular] => glutamine [cytosol] + glycine [extracellular] + Na+ [cytosol]
   Genes: SLC7A6 or SLC7A5

1076. HMR_5488
   glutamine [cytosol] + methionine [extracellular] => glutamine [extracellular] + methionine [cytosol]
   Genes: SLC7A5

1077. HMR_5619
   glutamine [extracellular] + Na+ [extracellular] + serine [cytosol] => glutamine [cytosol] + Na+ [cytosol] + serine [extracellular]
   Genes: SLC7A6 or SLC1A5

1078. HMR_5489
   glutamine [cytosol] + tryptophan [extracellular] => glutamine [extracellular] + tryptophan [cytosol]
   Genes: SLC7A5

1079. HMR_5620
   glutamine [extracellular] + methionine [cytosol] + Na+ [extracellular] => glutamine [cytosol] + methionine [extracellular] + Na+ [cytosol]
   Genes: SLC7A6 or SLC7A5

1080. HMR_5490
   glutamine [cytosol] + phenylalanine [extracellular] => glutamine [extracellular] + phenylalanine [cytosol]
   Genes: SLC7A5

1081. HMR_5621
   glutamine [extracellular] + Na+ [extracellular] + tryptophan [cytosol] => glutamine [cytosol] + Na+ [cytosol] + tryptophan [extracellular]
   Genes: SLC7A6 or SLC7A5

1082. HMR_5491
   glutamine [cytosol] + tyrosine [extracellular] => glutamine [extracellular] + tyrosine [cytosol]
   Genes: SLC7A5

1083. HMR_5622
   glutamine [extracellular] + Na+ [extracellular] + phenylalanine [cytosol] => glutamine [cytosol] + Na+ [cytosol] + phenylalanine [extracellular]
   Genes: SLC7A6 or SLC7A5

1084. HMR_5493
   glutamine [cytosol] + leucine [extracellular] => glutamine [extracellular] + leucine [cytosol]
   Genes: SLC7A5

1085. HMR_5623
   glutamine [extracellular] + Na+ [extracellular] + tyrosine [cytosol] => glutamine [cytosol] + Na+ [cytosol] + tyrosine [extracellular]
   Genes: SLC7A6 or SLC7A5

1086. HMR_5494
   glutamine [cytosol] + proline [extracellular] => glutamine [extracellular] + proline [cytosol]
   Genes: SLC7A5

1087. HMR_5624
   cysteine [cytosol] + glutamine [extracellular] + Na+ [extracellular] => cysteine [extracellular] + glutamine [cytosol] + Na+ [cytosol]
   Genes: SLC7A6 or SLC1A5

1088. HMR_5707
   cysteine [extracellular] + glycine [cytosol] + Na+ [extracellular] => cysteine [cytosol] + glycine [extracellular] + Na+ [cytosol]
   Genes: SLC7A6

1089. HMR_5504
   cysteine [cytosol] + serine [extracellular] => cysteine [extracellular] + serine [cytosol]
   Genes: SLC7A5

1090. HMR_5709
   cysteine [extracellular] + glutamine [cytosol] + Na+ [extracellular] => cysteine [cytosol] + glutamine [extracellular] + Na+ [cytosol]
   Genes: SLC7A6 or SLC1A5 or SLC1A4

1091. HMR_5515
   cysteine [cytosol] + methionine [extracellular] => cysteine [extracellular] + methionine [cytosol]
   Genes: SLC7A5

1092. HMR_5710
   cysteine [extracellular] + Na+ [extracellular] + serine [cytosol] => cysteine [cytosol] + Na+ [cytosol] + serine [extracellular]
   Genes: SLC7A6 or SLC1A5 or SLC1A4

1093. HMR_5525
   cysteine [cytosol] + tryptophan [extracellular] => cysteine [extracellular] + tryptophan [cytosol]
   Genes: SLC7A5